One subsystem of AGORA2 Salmonella enterica subsp enterica serovar Agona str 18 H 07, a genome-scale metabolic model of Salmonella enterica subsp enterica serovar Agona str 18 H 07, version 2.01: 38 reactions and 40 genes.

reaction | equation | compartment | EC | gene rule | PMID
R07384 | CMP + 2 H+ + Plasmenylethanolamine <=> 1-Alkenyl-2-acylglycerol + CDP-ethanolamine(1-) | cytosol | - | WP_000964138.1 or SA18_RS09320 | -
Ethanolamine ammonia-lyase | Ethanolamine => Acetaldehyde + Ammonium | cytosol | 4.3.1.7 | (SA18_RS14345 or WP_000769990.1) or (SA18_RS14350 or WP_000372344.1) or (WP_000423763.1 or SA18_RS21590) | -
Ethanolamine phosphorylase | Ethanolamine + phosphate => (2-Aminoethyl)phosphonate + Hydrogen peroxide | cytosol | 4.99.1.- | SA18_RS17505 or SA18_RS17125 | -
glucosamine-1-phosphate N-acetyltransferase | Acetyl-CoA + D-Glucosamine 1-phosphate => N-Acetyl-D-glucosamine 1-phosphate + CoA + H+ | cytosol | 2.3.1.157 | 1265644.3.4015_5_4.peg | -
glutamine synthetase (uaaAgld) | ATP + Ammonium + Undecaprenyl-diphospho-N-acetylmuramoyl-(N-acetylglucosamine)-L-alanyl-D-glutamyl-L-lysyl-D-alanyl-D-alanine => ADP + H+ + phosphate + Undecaprenyl-diphospho-N-acetylmuramoyl-(N-acetylglucosamine)-L-alanyl-D-glutaminyl-L-lysyl-D-alanyl-D-alanine | cytosol | 6.3.1.2 | SA18_RS22630 | -
Hexadecanoyl(palmitoyl)-glycerol-3-phosphate O-acyltransferase | Glycerol 3-phosphate + fa6coa,Iso-C16:0 CoA Isohexadecanoyl-CoA <=> 1-hexadecanoyl-sn-glycerol 3-phosphate + CoA | cytosol | - | (SA18_RS18840 or WP_001272784.1) or (SA18_RS26860 and SA18_RS21790) | -
phosphoglucosamine mutase | D-Glucosamine 1-phosphate <=> D-Glucosamine 6-phosphate | cytosol | 5.4.2.10 | 1265644.3.1384_3.peg | -
Stearoyl-glycerol-3-phosphate O-acyltransferase | Glycerol 3-phosphate + Stearoyl-CoA (n-C18:0CoA) => 1-octadecanoyl-sn-glycerol 3-phosphate + CoA | cytosol | - | (SA18_RS18840 or WP_001272784.1) or (SA18_RS21790 and SA18_RS26860) | -
Tetradecanoyl-CoA(myristoyl)-glycerol-3-phosphate O-acyltransferase | Glycerol 3-phosphate + Tetradecanoyl-CoA (n-C14:0CoA) <=> 1-tetradecanoyl-sn-glycerol 3-phosphate + CoA | cytosol | - | (SA18_RS18840 or WP_001272784.1) or (SA18_RS21790 and SA18_RS26860) | -
dTDP-4-amino-4,6-dideoxy-D-glucose transaminase | dTDP-4-dehydro-6-deoxy-alpha-D-glucose(2-) + L-glutamate => 2-Oxoglutarate + dTDP-4-amino-4,6-dideoxy-D-galactose | cytosol | 2.6.1.59 | SA18_RS24750 | -
dTDP-4-amino-4,6-dideoxy-D-glucose acetyltransferase | Acetyl-CoA + dTDP-4-amino-4,6-dideoxy-D-galactose => CoA + dTDP-4-acetamido-4,6-dideoxy-D-galactose + H+ | cytosol | 2.3.1.210 | SA18_RS24745 | -
DTDP-4-Dehydrorhamnose 3, 5-Epimerase | dTDP-4-dehydro-6-deoxy-alpha-D-glucose(2-) => dTDP-4-dehydro-6-deoxy-L-mannose(2-) | cytosol | 5.1.3.13 | SA18_RS17850 or WP_001747576.1 | -
myristoyl-lipoteichoic acid synthesis (n=24), linked, N-acetylglucosamine substituted | Myristoyllipoteichoic acid (n=24), linked, unsubstituted + 24 UDP-N-acetyl-alpha-D-glucosamine(2-) <=> 24 H+ + Myristoyllipoteichoic acid (n=24), linked, N-acetyl-D-glucosamine + 24 UDP | cytosol | 2.7.8.- | SA18_RS24715 | -
palmitoyl-lipoteichoic acid synthesis (n=24), linked, N-acetylglucosamine substituted | Palmitoyllipoteichoic acid (n=24), linked, unsubstituted + 24 UDP-N-acetyl-alpha-D-glucosamine(2-) <=> 24 H+ + Palmitoyllipoteichoic acid (n=24), linked, N-acetyl-D-glucosamine + 24 UDP | cytosol | 2.7.8.- | SA18_RS24715 | -
stearoyl-lipoteichoic acid synthesis (n=24), linked, N-acetylglucosamine substituted | Stearoyllipoteichoic acid (n=24), linked, unsubstituted + 24 UDP-N-acetyl-alpha-D-glucosamine(2-) <=> 24 H+ + Stearoyllipoteichoic acid (n=24), linked, N-acetyl-D-glucosamine + 24 UDP | cytosol | 2.7.8.- | SA18_RS24715 | -
anteisopentadecanoyl-lipoteichoic acid synthesis (n=24), linked, N-acetylglucosamine substituted | Anteisopentadecanoyllipoteichoic acid (n=24), linked, unsubstituted + 24 UDP-N-acetyl-alpha-D-glucosamine(2-) <=> Anteisopentadecanoyllipoteichoic acid (n=24), linked, N-acetyl-D-glucosamine + 24 H+ + 24 UDP | cytosol | 2.7.8.- | SA18_RS24715 | -
anteisoheptadecanoyl-lipoteichoic acid synthesis (n=24), linked, N-acetylglucosamine substituted | Anteisoheptadecanoyllipoteichoic acid (n=24), linked, unsubstituted + 24 UDP-N-acetyl-alpha-D-glucosamine(2-) <=> Anteisoheptadecanoyllipoteichoic acid (n=24), linked, N-acetyl-D-glucosamine + 24 H+ + 24 UDP | cytosol | 2.7.8.- | SA18_RS24715 | -
isotetradecanoyl-lipoteichoic acid synthesis (n=24), linked, N-acetylglucosamine substituted | Isotetradecanoyllipoteichoic acid (n=24), linked, unsubstituted + 24 UDP-N-acetyl-alpha-D-glucosamine(2-) <=> 24 H+ + Isotetradecanoyllipoteichoic acid (n=24), linked, N-acetyl-D-glucosamine + 24 UDP | cytosol | 2.7.8.- | SA18_RS24715 | -
isopentadecanoyl-lipoteichoic acid synthesis (n=24), linked, N-acetylglucosamine substituted | Isopentadecanoyllipoteichoic acid (n=24), linked, unsubstituted + 24 UDP-N-acetyl-alpha-D-glucosamine(2-) <=> 24 H+ + Isopentadecanoyllipoteichoic acid (n=24), linked, N-acetyl-D-glucosamine + 24 UDP | cytosol | 2.7.8.- | SA18_RS24715 | -
isohexadecanoyl-lipoteichoic acid synthesis (n=24), linked, N-acetylglucosamine substituted | Isohexadecanoyllipoteichoic acid (n=24), linked, unsubstituted + 24 UDP-N-acetyl-alpha-D-glucosamine(2-) <=> 24 H+ + Isohexadecanoyllipoteichoic acid (n=24), linked, N-acetyl-D-glucosamine + 24 UDP | cytosol | 2.7.8.- | SA18_RS24715 | -
isoheptadecanoyl-lipoteichoic acid synthesis (n=24), linked, N-acetylglucosamine substituted | Isoheptadecanoyllipoteichoic acid (n=24), linked, unsubstituted + 24 UDP-N-acetyl-alpha-D-glucosamine(2-) <=> 24 H+ + Isoheptadecanoyllipoteichoic acid (n=24), linked, N-acetyl-D-glucosamine + 24 UDP | cytosol | 2.7.8.- | SA18_RS24715 | -
UDP-N-acetylenolpyruvoylglucosamine reductase | H+ + NADPH + UDP-N-acetyl-3-O-(1-carboxyvinyl)-D-glucosamine => NADP+ + UDP-N-acetylmuramate | cytosol | 1.1.1.158 | WP_000149799.1 or SA18_RS16965 | -
UDP-N-acetylmuramoyl-L-alanine synthetase | L-alanine + ATP + UDP-N-acetylmuramate => ADP + H+ + phosphate + UDP-N-acetylmuramoyl-L-alanine | cytosol | 6.3.2.8 | SA18_RS09340 or (WP_000919206.1 or WP_000167226.1) | -
UDP-N-acetylmuramoyl-L-alanyl-D-glutamate synthetase | ATP + D-Glutamate + UDP-N-acetylmuramoyl-L-alanine => ADP + H+ + phosphate + UDP-N-acetylmuramoyl-L-alanyl-D-glutamate | cytosol | 6.3.2.9 | SA18_RS09325 | -
UDP-N-acetylmuramoyl-L-alanyl-D-glutamate:L-lysine ligase | ATP + L-lysine + UDP-N-acetylmuramoyl-L-alanyl-D-glutamate <=> ADP + H+ + phosphate + UDP-N-acetylmuramoyl-L-alanyl-alpha-D-glutamyl-L-lysine | cytosol | - | SA18_RS08320 or WP_006493293.1 | -
UDP-N-acetylmuramoyl-L-alanyl-D-glutamyl-meso-2,6-diaminopimelate synthetase | meso-2,6-Diaminoheptanedioate + ATP + UDP-N-acetylmuramoyl-L-alanyl-D-glutamate => ADP + H+ + phosphate + UDP-N-acetylmuramoyl-L-alanyl-D-gamma-glutamyl-meso-2,6-diaminopimelate | cytosol | 6.3.2.13 | SA18_RS09310 | -
UDP-N-acetylmuramoyl-L-alanyl-D-glutamyl-meso-2,6-diaminopimeloyl-D-alanyl-D-alanine synthetase | D-Alanyl-D-alanine + ATP + UDP-N-acetylmuramoyl-L-alanyl-D-gamma-glutamyl-meso-2,6-diaminopimelate => ADP + H+ + phosphate + UDP-N-acetylmuramoyl-L-alanyl-D-glutamyl-meso-2,6-diaminopimeloyl-D-alanyl-D-alanine | cytosol | 6.3.2.15 | - | -
phospho-N-acetylmuramoyl-pentapeptide-transferase (meso-2,6-diaminopimelate) | Undecaprenyl phosphate + UDP-N-acetylmuramoyl-L-alanyl-D-glutamyl-meso-2,6-diaminopimeloyl-D-alanyl-D-alanine => Undecaprenyl-diphospho-N-acetylmuramoyl-L-alanyl-D-glutamyl-meso-2,6-diaminopimeloyl-D-alanyl-D-alanine + UMP | cytosol | 2.7.8.13 | WP_000964138.1 or SA18_RS09320 | -
UDP-N-acetylglucosamine-N-acetylmuramyl-(pentapeptide)pyrophosphoryl-undecaprenol N-acetylglucosamine transferase | UDP-N-acetyl-alpha-D-glucosamine(2-) + Undecaprenyl-diphospho-N-acetylmuramoyl-L-alanyl-D-glutamyl-meso-2,6-diaminopimeloyl-D-alanyl-D-alanine => H+ + Undecaprenyl-diphospho-N-acetylmuramoyl-(N-acetylglucosamine)-L-ala-D-glu-meso-2,6-diaminopimeloyl-D-ala-D-ala + UDP | cytosol | 2.4.1.227 | SA18_RS09335 or WP_000016613.1 | -
glutamine synthetase (uaagmda) | ATP + Ammonium + Undecaprenyl-diphospho-N-acetylmuramoyl-(N-acetylglucosamine)-L-ala-D-glu-meso-2,6-diaminopimeloyl-D-ala-D-ala => ADP + H+ + phosphate + Undecaprenyl-diphospho-N-acetylmuramoyl-(N-acetylglucosamine)-L-alanyl-D-glutaminyl-meso-2,6-diaminopimeloyl-D-alanyl-D-alanine | cytosol | 6.3.1.2 | SA18_RS22630 | -
Peptidoglycan subunit synthesis | Peptidoglycan polymer (n-1 subunits) + H+ + Undecaprenyl-diphospho-N-acetylmuramoyl-(N-acetylglucosamine)-L-ala-D-glu-meso-2,6-diaminopimeloyl-D-ala-D-ala => Peptidoglycan polymer (n subunits) + CO2 + Undecaprenyl diphosphate | cytosol | - | SA18_RS28220 or SA18_RS25660 | -
undecaprenyl-diphosphatase | H2O + Undecaprenyl diphosphate => H+ + phosphate + Undecaprenyl phosphate | cytosol | 3.6.1.27 | WP_001281933.1 or SA18_RS26850 or WP_001747665.1 | -
UDP-N-acetylglucosamine:undecaprenylphosphate N-acetylglucosamine -1-phosphate transferase | UDP-N-acetyl-alpha-D-glucosamine(2-) + Undecaprenyl phosphate => UMP + Undecaprenyl diphospho N-acetyl-glucosamine | cytosol | 2.7.8.33 | SA18_RS24715 | -
phospho-N-acetylmuramoyl-pentapeptide-transferase (gamma-glutamate) | UDP-N-acetylmuramoyl-L-alanyl-gamma-D-glutamyl-L-lysyl-D-alanyl-D-alanine + Undecaprenyl phosphate => Undecaprenyl-diphospho-N-acetylmuramoyl-L-alanyl-gamma-D-glutamyl-L-lysyl-D-alanyl-D-alanine + UMP | cytosol | 2.7.8.13 | SA18_RS09320 or WP_000964138.1 | -
UDP-N-acetylglucosamine-N-acetylmuramyl-(pentapeptide)pyrophosphoryl-undecaprenol N-acetylglucosamine transferase | Undecaprenyl-diphospho-N-acetylmuramoyl-L-alanyl-gamma-D-glutamyl-L-lysyl-D-alanyl-D-alanine + UDP-N-acetyl-alpha-D-glucosamine(2-) => H+ + Undecaprenyl-diphospho-N-acetylmuramoyl-(N-acetylglucosamine)-L-alanyl-gamma-D-glutamyl-L-lysyl-D-alanyl-D-alanine + UDP | cytosol | 2.4.1.227 | WP_000016613.1 or SA18_RS09335 | -
glutamine synthetase (uaaGgla) | ATP + Ammonium + Undecaprenyl-diphospho-N-acetylmuramoyl-(N-acetylglucosamine)-L-alanyl-gamma-D-glutamyl-L-lysyl-D-alanyl-D-alanine => ADP + H+ + phosphate + Undecaprenyl-diphospho-N-acetylmuramoyl-(N-acetylglucosamine)-L-alanyl-D-isoglutaminyl-L-lysyl-D-alanyl-D-alanine | cytosol | 6.3.1.2 | SA18_RS22630 | -
Undecaprenyl diphosphate synthase | Farnesyl diphosphate + 8 Isopentenyl diphosphate => 8 Diphosphate + Undecaprenyl diphosphate | cytosol | 2.5.1.31 | SA18_RS27725 | -
URFGTT | 2-Octaprenyl-6-methoxy-1,4-benzoquinone + S-Adenosyl-L-methionine => 2-Octaprenyl-3-methyl-6-methoxy-1,4-benzoquinone + S-Adenosyl-L-homocysteine + H+ | cytosol | 2.1.1.- | 1265644.3.3970_13.peg | -

Genes: SA18_RS24715, SA18_RS08320, WP_006493293.1, WP_000964138.1, SA18_RS09320, SA18_RS14345, WP_000769990.1, SA18_RS14350, WP_000372344.1, WP_000423763.1, SA18_RS21590, SA18_RS17505, SA18_RS17125, 1265644.3.4015_5_4.peg, SA18_RS22630, SA18_RS18840, WP_001272784.1, SA18_RS26860, SA18_RS21790, SA18_RS28220, SA18_RS25660, 1265644.3.1384_3.peg, SA18_RS24745, SA18_RS24750, SA18_RS17850, WP_001747576.1, SA18_RS09310, WP_000016613.1, SA18_RS09335, SA18_RS09325, SA18_RS09340, WP_000919206.1, WP_000167226.1, WP_000149799.1, SA18_RS16965, WP_001281933.1, SA18_RS26850, WP_001747665.1, SA18_RS27725, 1265644.3.3970_13.peg

Subsystem: Cell wall biosynthesis